Amino sugar and nucleotide sugar metabolism in Salmonella enterica subsp. enterica serovar Paratyphi B
Subsystem of Path2Models BMID000000140408, a genome-scale metabolic model of Salmonella enterica subsp. enterica serovar Paratyphi B. It holds 49 reactions and 62 genes.
The model assigns no subsystems; reactions are grouped by the KEGG pathway of their KEGG reaction, so a group may be only a fragment of its pathway. Arrows are two-way because the pipeline did not curate directions.

reaction | equation | compartment | EC | gene rule | PMID
Protein-N(pai)-phosphohistidine:sugar N(pai)-phosphotransferase | Protein N(pi)-phospho-L-histidine + D-glucose ⇌ Protein histidine + alpha-D-glucopyranose 6-phosphate + 2 protium(1+) | intracellular | 2.7.1.69 | spq:SPAB_00521 or spq:SPAB_02319 | 9847135
Protein-N(pai)-phosphohistidine:sugar N(pai)-phosphotransferase | Protein N(pi)-phospho-L-histidine + D-mannose ⇌ Protein histidine + D-mannose 6-(dihydrogen phosphate) | intracellular | 2.7.1.69 | spq:SPAB_01382 or spq:SPAB_01383 or spq:SPAB_01384 or spq:SPAB_04685 or spq:SPAB_04686 or spq:SPAB_04687 or spq:SPAB_04688 or spq:SPAB_05707 or spq:SPAB_05708 or spq:SPAB_05709 or spq:SPAB_05710 | 9847135
D-mannose-6-phosphate aldose-ketose-isomerase | D-mannose 6-(dihydrogen phosphate) ⇌ beta-D-fructofuranose 6-phosphate + 2 protium(1+) | intracellular | 5.3.1.8 | spq:SPAB_01852 | 9847135
alpha-D-Glucose 6-phosphate ketol-isomerase | alpha-D-glucopyranose 6-phosphate ⇌ beta-D-fructofuranose 6-phosphate | intracellular | 5.3.1.9 | spq:SPAB_05200 | 9847135
ATP:D-fructose 6-phosphotransferase | ATP(3-) + beta-D-fructofuranose ⇌ adenosine 5'-(trihydrogen diphosphate) + beta-D-fructofuranose 6-phosphate + protium(1+) | intracellular | 2.7.1.4 | spq:SPAB_03197 or spq:SPAB_05039 | 9847135
ATP:alpha-D-glucose 6-phosphotransferase | ATP(3-) + alpha-D-glucose ⇌ adenosine 5'-(trihydrogen diphosphate) + alpha-D-glucopyranose 6-phosphate + protium(1+) | intracellular | 2.7.1.1 | spq:SPAB_00557 | 9847135
ATP:D-galactose 1-phosphotransferase | ATP(3-) + D-galactose ⇌ adenosine 5'-(trihydrogen diphosphate) + alpha-D-galactopyranose 1-phosphate + protium(1+) | intracellular | 2.7.1.6 | spq:SPAB_02747 | 9847135
ATP:N-acetyl-D-glucosamine 6-phosphotransferase | ATP(3-) + N-acetyl-D-glucosamine ⇌ adenosine 5'-(trihydrogen diphosphate) + 2-acetamido-2-deoxy-D-glucopyranose 6-phosphate + protium(1+) | intracellular | 2.7.1.59 | spq:SPAB_02298 | 9847135
ATP:N-acyl-D-mannosamine 6-phosphotransferase | ATP(3-) + 2-acetamido-2-deoxy-D-mannopyranose ⇌ adenosine 5'-(trihydrogen diphosphate) + N-acetyl-D-mannosamine 6-phosphate + protium(1+) | intracellular | 2.7.1.60 | spq:SPAB_04160 | 9847135
ATP:D-mannose 6-phosphotransferase | ATP(3-) + D-mannose + protium(1+) ⇌ adenosine 5'-(trihydrogen diphosphate) + D-mannose 6-(dihydrogen phosphate) | intracellular | 2.7.1.7 | spq:SPAB_01382 or spq:SPAB_01383 or spq:SPAB_01384 or spq:SPAB_04685 or spq:SPAB_04686 or spq:SPAB_04687 or spq:SPAB_04688 or spq:SPAB_05707 or spq:SPAB_05708 or spq:SPAB_05709 or spq:SPAB_05710 | 9847135
D-mannose 6-phosphate 1,6-phosphomutase | D-mannose 6-(dihydrogen phosphate) ⇌ D-mannose 1-phosphate + 2 protium(1+) | intracellular | 5.4.2.8 | spq:SPAB_00926 or spq:SPAB_00948 | 9847135
GDP:D-mannose-1-phosphate guanylyltransferase | guanosine 5'-(trihydrogen diphosphate) + D-mannose 1-phosphate ⇌ phosphate + guanosine 5'-[3-(alpha-D-mannopyranosyl) diphosphate] | intracellular | 2.7.7.22 | spq:SPAB_00925 or spq:SPAB_00947 | 9847135
GDP-mannose 4,6-hydro-lyase (GDP-4-dehydro-6-deoxy-D-mannose-forming) | guanosine 5'-[3-(alpha-D-mannopyranosyl) diphosphate] ⇌ guanosine 5'-[3-(6-deoxy-alpha-D-lyxo-hexopyranosyl-4-ulose) diphosphate] + H2O | intracellular | 4.2.1.47 | spq:SPAB_00921 | 9847135
GDP-L-fucose:NADP+ 4-oxidoreductase (3,5-epimerizing) | guanosine 5'-[3-(6-deoxy-alpha-D-lyxo-hexopyranosyl-4-ulose) diphosphate] + 2'-O-phosphonatoadenosine 5'-{3-[1-(3-carbamoyl-1,4-dihydropyridin-1-yl)-1,4-anhydro-D-ribitol-5-yl] diphosphate} + H(+) ⇌ GDP-L-fucose + 2'-O-phosphonatoadenosine 5'-{3-[1-(3-carbamoylpyridinio)-1,4-anhydro-D-ribitol-5-yl] diphosphate} | intracellular | 1.1.1.271 | spq:SPAB_00922 | 9847135
UDP-N-acetylmuramate:NADP+ oxidoreductase | uridine 5'-{3-[2-acetamido-3-O-(1-carboxylatoethenyl)-2-deoxy-D-glucopyranosyl] diphosphate} + 2'-O-phosphonatoadenosine 5'-{3-[1-(3-carbamoyl-1,4-dihydropyridin-1-yl)-1,4-anhydro-D-ribitol-5-yl] diphosphate} + H(+) ⇌ uridine 5'-(3-{2-acetylamino-3-O-[(R)-1-carboxylatoethyl]-2-deoxy-D-glucopyranosyl} diphosphate) + 2'-O-phosphonatoadenosine 5'-{3-[1-(3-carbamoylpyridinio)-1,4-anhydro-D-ribitol-5-yl] diphosphate} | intracellular | 1.1.1.158 | spq:SPAB_05124 or GCXI-5291 | 9847135
CDP-abequose:NADP+ 4-oxidoreductase | cytidine 5'-[3-(3,6-dideoxy-D-erythro-hexopyranosyl-4-ulose)diphosphate] + 2'-O-phosphonatoadenosine 5'-{3-[1-(3-carbamoyl-1,4-dihydropyridin-1-yl)-1,4-anhydro-D-ribitol-5-yl] diphosphate} + H(+) ⇌ cytidine 5'-[3-(3,6-dideoxy-D-xylo-hexopyranosyl) diphosphate] + 2'-O-phosphonatoadenosine 5'-{3-[1-(3-carbamoylpyridinio)-1,4-anhydro-D-ribitol-5-yl] diphosphate} | intracellular | - | spq:SPAB_00941 | 9847135
CDP-4-dehydro-3,6-dideoxy-D-glucose:NADP+ 3-oxydoreductase | cytidine 5'-[3-(6-deoxy-D-xylo-hexopyranosyl-4-ulose) diphosphate] + 2'-O-phosphonatoadenosine 5'-{3-[1-(3-carbamoyl-1,4-dihydropyridin-1-yl)-1,4-anhydro-D-ribitol-5-yl] diphosphate} + H(+) ⇌ cytidine 5'-[3-(3,6-dideoxy-D-erythro-hexopyranosyl-4-ulose)diphosphate] + 2'-O-phosphonatoadenosine 5'-{3-[1-(3-carbamoylpyridinio)-1,4-anhydro-D-ribitol-5-yl] diphosphate} + H2O | intracellular | 1.17.1.1 | spq:SPAB_00937 or spq:SPAB_00940 | 9847135
CDP-4-dehydro-3,6-dideoxy-D-glucose:NAD+ 3-oxydoreductase | cytidine 5'-[3-(3,6-dideoxy-D-erythro-hexopyranosyl-4-ulose)diphosphate] + adenosine 5'-{3-[1-(3-carbamoylpyridinio)-1,4-anhydro-D-ribitol-5-yl] diphosphate} + H2O ⇌ cytidine 5'-[3-(6-deoxy-D-xylo-hexopyranosyl-4-ulose) diphosphate] + adenosine 5'-{3-[1-(3-carbamoyl-1,4-dihydropyridin-1-yl)-1,4-anhydro-D-ribitol-5-yl] diphosphate} + H(+) | intracellular | 1.17.1.1 | spq:SPAB_00937 or spq:SPAB_00940 | 9847135
UDP-glucose:NAD+ 6-oxidoreductase | uridine 5'-[3-D-glucopyranosyl diphosphate] + H2O + 2 adenosine 5'-{3-[1-(3-carbamoylpyridinio)-1,4-anhydro-D-ribitol-5-yl] diphosphate} ⇌ UDP-alpha-D-glucuronate + 2 adenosine 5'-{3-[1-(3-carbamoyl-1,4-dihydropyridin-1-yl)-1,4-anhydro-D-ribitol-5-yl] diphosphate} + 3 H(+) | intracellular | 1.1.1.22 | spq:SPAB_00953 | 9847135
UDP-N-acetyl-D-mannosamine:NAD+ 1-oxidoreductase | uridine 5'-[3-(2-amino-2-deoxy-D-mannopyranosyl) diphosphate] + 2 adenosine 5'-{3-[1-(3-carbamoylpyridinio)-1,4-anhydro-D-ribitol-5-yl] diphosphate} + H2O ⇌ UDP-N-acetyl-D-mannosaminouronate + 2 adenosine 5'-{3-[1-(3-carbamoyl-1,4-dihydropyridin-1-yl)-1,4-anhydro-D-ribitol-5-yl] diphosphate} + 3 H(+) | intracellular | - | spq:SPAB_04866 or GCXI-5033 | 9847135
UDP-N-acetylmuramate:NADP+ oxidoreductase | uridine 5'-(3-{2-acetylamino-3-O-[(R)-1-carboxylatoethyl]-2-deoxy-D-glucopyranosyl} diphosphate) + adenosine 5'-{3-[1-(3-carbamoylpyridinio)-1,4-anhydro-D-ribitol-5-yl] diphosphate} ⇌ uridine 5'-{3-[2-acetamido-3-O-(1-carboxylatoethenyl)-2-deoxy-D-glucopyranosyl] diphosphate} + adenosine 5'-{3-[1-(3-carbamoyl-1,4-dihydropyridin-1-yl)-1,4-anhydro-D-ribitol-5-yl] diphosphate} + H(+) | intracellular | 1.1.1.158 | spq:SPAB_05124 | 9847135
R07658 | UDP-alpha-D-glucuronate + adenosine 5'-{3-[1-(3-carbamoylpyridinio)-1,4-anhydro-D-ribitol-5-yl] diphosphate} ⇌ uridine 5'-[3-(beta-L-threo-pentopyranosyl-4-ulose) diphosphate] + dioxidocarbon + adenosine 5'-{3-[1-(3-carbamoyl-1,4-dihydropyridin-1-yl)-1,4-anhydro-D-ribitol-5-yl] diphosphate} | intracellular | 1.1.1.305 | spq:SPAB_00682 | 9847135
R07659 | uridine 5'-[3-(beta-L-threo-pentopyranosyl-4-ulose) diphosphate] + L-glutamate + protium(1+) ⇌ UDP-L-Ara4N + 2-oxopentanedioic acid | intracellular | 2.6.1.87 | spq:SPAB_00684 | 9847135
R07660 | N-[4-(N-{[(6S)-2-amino-4-oxo-3,4,5,6,7,8-hexahydropteridin-6-yl]methyl}formamido)benzoyl]-L-glutamate + UDP-L-Ara4N ⇌ N-[4-({[(6S)-2-amino-4-oxo-3,4,5,6,7,8-hexahydropteridin-6-yl]methyl}amino)benzoyl]-L-glutamate + uridine 5'-[3-(4-deoxy-4-formamido-beta-L-arabinopyranosyl) diphosphate] + 2 protium(1+) | intracellular | 2.1.2.13 | spq:SPAB_00682 | 9847135
UDP-4-deoxy-4-formamido-L-arabinose:undecaprenyl-phosphate 4-deoxy-4-formamido-L-arabinosyltransferase | uridine 5'-[3-(4-deoxy-4-formamido-beta-L-arabinopyranosyl) diphosphate] + ditrans,octacis-undecaprenyl phosphate + protium(1+) ⇌ 4-deoxy-4-formamido-1-O-(hydroxy{[(2Z,6Z,10Z,14Z,18Z,22Z,26Z,30Z,34E,38E)-3,7,11,15,19,23,27,31,35,39,43-undecamethyltetratetraconta-2,6,10,14,18,22,26,30,34,38,42-undecaen-1-yl]oxy}phosphinato)-alpha-L-arabinopyranose + uridine 5'-(trihydrogen diphosphate) | intracellular | 2.7.8.30 | spq:SPAB_00683 or GCXI-860 | 9847135
UDP-N-acetyl-D-glucosamine 2-epimerase | uridine 5'-[3-(acetamido-2-deoxy-alpha-D-glucopyranosyl) diphosphate] + H2O ⇌ 2-acetamido-2-deoxy-D-mannopyranose + uridine 5'-(trihydrogen diphosphate) | intracellular | 5.1.3.14 | spq:SPAB_04865 | 9847135
N-Acetylneuraminate pyruvate-lyase (N-acetyl-D-mannosamine-forming) | N-acetylneuraminate ⇌ 2-acetamido-2-deoxy-D-mannopyranose + pyruvate | intracellular | 4.1.3.3 | spq:SPAB_04163 | 9847135
CTP:alpha-D-glucose-1-phosphate cytidylyltransferase | 5'-O-[({[(hydroxyphosphinato)oxy]phosphinato}oxy)phosphinato]cytidine + D-glucopyranose 1-phosphate + 2 protium(1+) ⇌ diphosphate + CDP-glucose | intracellular | 2.7.7.33 | spq:SPAB_00938 | 9847135
CDPglucose 4,6-hydro-lyase | CDP-glucose ⇌ cytidine 5'-[3-(6-deoxy-D-xylo-hexopyranosyl-4-ulose) diphosphate] + H2O + 2 protium(1+) | intracellular | 4.2.1.45 | spq:SPAB_00939 | 9847135
D-Glucosamine 1-phosphate 1,6-phosphomutase | 2-amino-2-deoxy-alpha-D-glucopyranose 6-(dihydrogen phosphate) ⇌ 2-amino-2-deoxy-alpha-D-glucopyranose 1-(dihydrogen phosphate) + protium(1+) | intracellular | 5.4.2.10 | spq:SPAB_04108 | 9847135
Acetyl-CoA:D-glucosamine-1-phosphate N-acetyltransferase | 3'-phosphonatoadenosine 5'-(3-{(3R)-4-[(3-{[2-(acetylsulfanyl)ethyl]amino}-3-oxopropyl)amino]-3-hydroxy-2,2-dimethyl-4-oxobutyl} diphosphate) + 2-amino-2-deoxy-alpha-D-glucopyranose 1-(dihydrogen phosphate) ⇌ 3'-phosphonatoadenosine 5'-{3-[(3R)-3-hydroxy-2,2-dimethyl-4-oxo-4-({3-oxo-3-[(2-sulfanylethyl)amino]propyl}amino)butyl] diphosphate} + 2-acetamido-2-deoxy-alpha-D-glucopyranose 1-(dihydrogen phosphate) | intracellular | 2.3.1.157 | spq:SPAB_04803 | 9847135
UTP:N-acetyl-alpha-D-glucosamine-1-phosphate uridylyltransferase | UTP (3-) + 2-acetamido-2-deoxy-alpha-D-glucopyranose 1-(dihydrogen phosphate) ⇌ diphosphate + uridine 5'-[3-(acetamido-2-deoxy-alpha-D-glucopyranosyl) diphosphate] | intracellular | 2.7.7.23 | spq:SPAB_04803 | 9847135
UDP-N-acetyl-D-glucosamine 2-epimerase | uridine 5'-[3-(acetamido-2-deoxy-alpha-D-glucopyranosyl) diphosphate] ⇌ uridine 5'-[3-(2-amino-2-deoxy-D-mannopyranosyl) diphosphate] | intracellular | 5.1.3.14 | spq:SPAB_04865 | 9847135
Phosphoenolpyruvate:UDP-N-acetyl-D-glucosamine 1-carboxyvinyl-transferase | phosphoenolpyruvic acid + uridine 5'-[3-(acetamido-2-deoxy-alpha-D-glucopyranosyl) diphosphate] ⇌ uridine 5'-{3-[2-acetamido-3-O-(1-carboxylatoethenyl)-2-deoxy-D-glucopyranosyl] diphosphate} + phosphate | intracellular | 2.5.1.7 | spq:SPAB_04124 | 9847135
Protein-N(pai)-phosphohistidine:sugar N(pai)-phosphotransferase | N-acetylmuramate + Protein N(pi)-phospho-L-histidine ⇌ 2-acetamido-3-O-[(1R)-1-carboxylatoethyl]-2-deoxy-D-glucopyranose 6-phosphate + Protein histidine + 2 protium(1+) | intracellular | 2.7.1.69 | spq:SPAB_00521 | 9847135
Protein-N(pai)-phosphohistidine:sugar N(pai)-phosphotransferase | Protein N(pi)-phospho-L-histidine + N-acetyl-D-glucosamine ⇌ Protein histidine + 2-acetamido-2-deoxy-D-glucopyranose 6-phosphate + 2 protium(1+) | intracellular | 2.7.1.69 | spq:SPAB_02857 | 9847135
N-Acetyl-D-glucosamine-6-phosphate amidohydrolase | 2-acetamido-2-deoxy-D-glucopyranose 6-phosphate + H2O ⇌ 2-amino-2-deoxy-alpha-D-glucopyranose 6-(dihydrogen phosphate) + acetate | intracellular | 3.5.1.25 | spq:SPAB_02860 | 9847135
L-glutamine:D-fructose-6-phosphate isomerase (deaminating) | L-glutamine + D-fructose 6-phosphate ⇌ L-glutamate + 2-amino-2-deoxy-alpha-D-glucopyranose 6-(dihydrogen phosphate) | intracellular | 2.6.1.16 | spq:SPAB_04802 or spq:SPAB_02297 or spq:SPAB_02859 | 9847135
D-glucosamine-6-phosphate aminohydrolase (ketol isomerizing) | 2-amino-2-deoxy-alpha-D-glucopyranose 6-(dihydrogen phosphate) + H2O ⇌ D-fructose 6-phosphate + NH4(+) | intracellular | 3.5.99.6 | spq:SPAB_02859 or spq:SPAB_02297 or spq:SPAB_04802 | 9847135
N-Acetyl-D-glucosamine 6-phosphate 2-epimerase | N-acetyl-D-mannosamine 6-phosphate ⇌ 2-acetamido-2-deoxy-D-glucopyranose 6-phosphate | intracellular | 5.1.3.9 | spq:SPAB_02411 or spq:SPAB_04161 | 9847135
N-acetylmuramate 6-phosphate hydro-lyase (N-acetyl-D-glucosamine 6-phosphate forming) | 2-acetamido-3-O-[(1R)-1-carboxylatoethyl]-2-deoxy-D-glucopyranose 6-phosphate + H2O ⇌ 2-acetamido-2-deoxy-D-glucopyranose 6-phosphate + (R)-lactate | intracellular | 4.2.1.126 | spq:SPAB_00355 | 9847135
GTP:alpha-D-mannose-1-phosphate guanylyltransferase | GTP(3-) + D-mannose 1-phosphate ⇌ diphosphate + guanosine 5'-[3-(alpha-D-mannopyranosyl) diphosphate] | intracellular | 2.7.7.13 | spq:SPAB_00925 or spq:SPAB_00947 | 9847135
UDP-glucose:alpha-D-galactose-1-phosphate uridylyltransferase | uridine 5'-[3-D-glucopyranosyl diphosphate] + alpha-D-galactopyranose 1-phosphate ⇌ D-glucopyranose 1-phosphate + UDP-D-galactose | intracellular | 2.7.7.12 | spq:SPAB_02746 | 9847135
UDP-glucose 4-epimerase | uridine 5'-[3-D-glucopyranosyl diphosphate] ⇌ UDP-D-galactose | intracellular | 5.1.3.2 | spq:SPAB_02745 or GCXI-2920 | 9847135
alpha-D-Glucose 1-phosphate 1,6-phosphomutase | D-glucopyranose 1-phosphate ⇌ alpha-D-glucopyranose 6-phosphate | intracellular | 5.4.2.5 | spq:SPAB_02840 | 9847135
Polyphosphate:D-glucose 6-phosphotransferase | Polyphosphate + alpha-D-glucose ⇌ Polyphosphate + alpha-D-glucopyranose 6-phosphate | intracellular | 2.7.1.63 | spq:SPAB_00557 | 9847135
UTP:alpha-D-glucose-1-phosphate uridylyltransferase | UTP (3-) + D-glucopyranose 1-phosphate ⇌ diphosphate + uridine 5'-[3-D-glucopyranosyl diphosphate] | intracellular | 2.7.7.9 | spq:SPAB_00932 or spq:SPAB_01489 | 9847135
ATP:alpha-D-glucose-1-phosphate adenylyltransferase | ATP(3-) + D-glucopyranose 1-phosphate ⇌ diphosphate + adenosine 5'-[3-(alpha-D-glucopyranosyl) diphosphate] | intracellular | 2.7.7.27 | spq:SPAB_04391 | 9847135
chitobiose N-acetylglucosaminohydrolase | 2-(acetylamino)-4-O-[2-(acetylamino)-2-deoxy-beta-D-glucopyranosyl]-2-deoxy-D-glucopyranose + H2O ⇌ 2 N-acetyl-D-glucosamine | intracellular | 3.2.1.52 | spq:SPAB_02313 | 9847135